thioredoxin pathway in an organism or community that the file does not name
Subsystem of filtered-Reactions.tbl (DriesClose/Validation-PaRMMoSaHN), a genome-scale metabolic model of an organism or community that the file does not name. It holds 3 reactions and 1 gene.

- H+ + NADPH + trdox => NADP + trdrd in the cytosol. NADPH:oxidized-thioredoxin oxidoreductase (EC 1.8.1.9, 1.6.4.5), encoded by EABAIN_05375.
- NADPH + S-Glutathionyl-L-cysteine => GSH + NADP + L-Cysteine in the cytosol. L-cysteine,glutathione:NADP+ oxidoreductase (disulfide-forming) (EC 1.8.1.9, 1.6.4.5), encoded by EABAIN_05375.
- 2 H+ + 2 NADPH + Methylselenic acid => 2 H2O + 2 NADP + Methaneselenol in the cytosol. methaneselenol:NADP+ oxidoreductase (EC 1.8.1.9, 1.6.4.5), encoded by EABAIN_05375.